Citrate cycle (TCA cycle) in Pantoea ananatis LMG 20103
Subsystem of KBase model GCF_000025405.2, a genome-scale metabolic model of Pantoea ananatis LMG 20103. It holds 10 reactions and 9 genes.
The model file names no subsystems; reactions are grouped by the subsystem or pathway that their identifiers have in BiGG, VMH, KEGG or MetaCyc, so a group may be only a fragment of its pathway.

1. Succinate:CoA ligase (ADP-forming), EC 6.2.1.5
   ATP + CoA + Succinate <-> ADP + Phosphate + Succinyl-CoA  (cytosol)
   Genes: PANA_RS06050 and PANA_RS06055

2. succinyl-CoA:enzyme N6-(dihydrolipoyl)lysine S-succinyltransferase, EC 2.3.1.61
   Succinyl-CoA + Dihydrolipoamide <-> CoA + S-Succinyldihydrolipoamide  (cytosol)
   Genes: PANA_RS06045

3. 3-Carboxy-1-hydroxypropyl-ThPP:lipoamde, EC 1.2.4.2
   Lipoamide + 3-Carboxy-1-hydroxypropyl-ThPP <-> TPP + S-Succinyldihydrolipoamide  (cytosol)
   Genes: PANA_RS06040

4. 2-Oxoglutarate:Thiamin diphosphate 2-oxidoreductase(decarboxylating, EC 1.2.4.2
   2-Oxoglutarate + TPP + H+ -> CO2 + 3-Carboxy-1-hydroxypropyl-ThPP  (cytosol)
   Genes: PANA_RS06040

5. (S)-malate hydro-lyase (fumarate-forming), EC 4.2.1.2
   L-Malate <-> H2O + Fumarate  (cytosol)
   Genes: PANA_RS20925 or PANA_RS09340

6. Isocitrate:NADP+ oxidoreductase (decarboxylating), EC 1.1.1.42
   NADP + Isocitrate <-> NADPH + H+ + Oxalosuccinate  (cytosol)
   Genes: PANA_RS07760

7. oxalosuccinate carboxy-lyase (2-oxoglutarate-forming), EC 1.1.1.42, 4.1.1.-
   H+ + Oxalosuccinate -> CO2 + 2-Oxoglutarate  (cytosol)
   Genes: PANA_RS07760

8. isocitrate hydro-lyase (cis-aconitate-forming), EC 4.2.1.3
   Isocitrate <-> H2O + cis-Aconitate  (cytosol)
   Genes: PANA_RS10445

9. citrate hydro-lyase (cis-aconitate-forming), EC 4.2.1.3, 4.2.1.4
   Citrate <-> H2O + cis-Aconitate  (cytosol)
   Genes: PANA_RS10445

10. acetyl-CoA:oxaloacetate C-acetyltransferase (thioester-hydrolysing), EC 2.3.3.1, 2.3.3.16, 2.3.3.3
   H2O + Acetyl-CoA + Oxaloacetate -> CoA + H+ + Citrate  (cytosol)
   Genes: PANA_RS06015